light reactions in Arabidopsis thaliana
Subsystem of Arnold2014_WT_Cntl_Loopless_Cyclic (HAHerrmann/FluxSamplingCol0Fum2), a genome-scale metabolic model of Arabidopsis thaliana. It holds 6 reactions and 55 genes.

- 2 H2O, water [chloroplast] + 4 H+, proton [chloroplast] + 2 Oxidized plastoquinone [chloroplast] + 4 Photon [chloroplast] → O2, oxygen [chloroplast] + 2 Reduced plastoquinone [chloroplast] + 4 H+, proton [lumen]. photosystem II (EC 1.10.3.9), encoded by 2*(psbA [ATCG00020] and psbB [ATCG00680] and psbC [ATCG00280] and psbD [ATCG00270] and psbE [ATCG00580] and psbF [ATCG00570] and psbH [ATCG00710] and psbI [ATCG00080] and psbJ [ATCG00550] and psbK [ATCG00070] and psbL [ATCG00560] and psbM [ATCG00220] and psbN [ATCG00700] and (PSBO1 [AT5G66570] or PSBO2 [AT3G50820]) and PSBP-1 [AT1G06680] and (PSBQA [AT4G21280] or PSBQ-2 [AT4G05180]) and PSBR [AT1G79040] and NPQ4 [AT1G44575] and psbT [ATCG00690] and PSBTN [AT3G21055] and PSBW [AT2G30570] and PSBX [AT2G06520] and PSBY [AT1G67740] and psbZ [ATCG00300]).
- 3 Adenosine diphosphate [chloroplast] + 14 H+, proton [lumen] + 3 Orthophosphate [chloroplast] ⇌ 3 Adenosine triphosphate [chloroplast] + 3 H2O, water [chloroplast] + 11 H+, proton [chloroplast]. ATPase_h (EC 3.6.3.14), encoded by FNR1 [AT5G66190] and FNR2 [AT1G20020].
- 2 H+, proton [chloroplast] + Reduced plastoquinone [chloroplast] + 2 Oxidized plastocyanin [chloroplast] → 2 Reduced plastocyanin [chloroplast] + Oxidized plastoquinone [chloroplast] + 4 H+, proton [lumen]. cytochrom b6f complex (EC 1.10.99.1), encoded by 2*(petA [ATCG00540] and petB [ATCG00720] and PETC [AT4G03280] and petD [ATCG00730] and petG [ATCG00600] and petL [ATCG00590] and AT2G26500 and petN [ATCG00210]).
- Oxidized ferredoxin + Photon + Reduced plastocyanin → Reduced ferredoxin + Oxidized plastocyanin in the chloroplast. photosystem I (EC 1.97.1.12), encoded by psaA [ATCG00350] and psaB [ATCG00340] and psaC [ATCG01060] and (PSAD-1 [AT4G02770] or PSAD-2 [AT1G03130]) and (PSAE-1 [AT4G28750] or PSAE-2 [AT2G20260]) and PSAF [AT1G31330] and PSAG [AT1G55670] and (PSAH-1 [AT3G16140] or PSAH2 [AT1G52230]) and psaI [ATCG00510] and psaJ [ATCG00630] and PSAK [AT1G30380] and PSAL [AT4G12800] and PSAN [AT5G64040] and PSAO [AT1G08380] and PSI-P [AT2G46820].
- 2 Reduced ferredoxin + Nicotinamide adenine dinucleotide phosphate + H+, proton → 2 Oxidized ferredoxin + Nicotinamide adenine dinucleotide phosphate - reduced in the chloroplast. ferredoxin-NADP reductase (EC 1.18.1.2), encoded by FNR1 [AT5G66190] and FNR2 [AT1G20020].
- 2 H+, proton + 2 Reduced ferredoxin + Oxidized plastoquinone → 2 Oxidized ferredoxin + Reduced plastoquinone in the chloroplast. Cyclic_e, no gene assigned.

Genes: 2*, psbA, psbB, psbC, psbD, psbE, psbF, psbH, psbI, psbJ, psbK, psbL, psbM, psbN, PSBO1, PSBO2, PSBP-1, PSBQA, PSBQ-2, PSBR, NPQ4, psbT, PSBTN, PSBW, PSBX, PSBY, psbZ, petA, petB, PETC, petD, petG, petL, AT2G26500, petN, psaA, psaB, psaC, PSAD-1, PSAD-2, PSAE-1, PSAE-2, PSAF, PSAG, PSAH-1, PSAH2, psaI, psaJ, PSAK, PSAL, PSAN, PSAO, PSI-P, FNR1, FNR2